Pathway: Streptomycin biosynthesis - Lactiplantibacillus plantarum ZJ316
KEGG pathway lpt00521
Organism: Lactiplantibacillus plantarum ZJ316 (Prokaryotes > Bacteria > Bacilli > Lactiplantibacillus)
Genes are placed on KEGG's reference pathway by orthology. The organism may not use every step.
Class: Metabolism > Biosynthesis of other secondary metabolites

[Reactions]
dTDP-glucose => dTDP-4-oxo-6-deoxy-D-glucose. dTDP-glucose <=> dTDP-4-oxo-6-deoxy-D-glucose + H2O (R06513, EC 4.2.1.46). Catalysed by dTDP-glucose 4,6-dehydratase: zj316_1216, zj316_1217.
D-Glucose 1-phosphate <=> D-Glucose 6-phosphate (R08639, EC 5.4.2.2). Catalysed by phosphoglucomutase: pgm3 (zj316_0825).
1D-myo-Inositol 3-phosphate => myo-Inositol. 1D-myo-Inositol 3-phosphate + H2O <=> myo-Inositol + Orthophosphate (R01187, EC 3.1.3.25). Catalysed by myo-inositol-1(or 4)-monophosphatase: suhB (zj316_2146).
D-Glucose => D-Glucose 6-phosphate. ATP + D-Glucose <=> ADP + D-Glucose 6-phosphate (R00299, EC 2.7.1.2). Catalysed by glucokinase: zj316_1571.
